Metabolic pathways - Oryzomicrobium terrae (part 5 of 7)
KEGG pathway otr01100
Organism: Oryzomicrobium terrae (Prokaryotes > Bacteria > Betaproteobacteria > Oryzomicrobium)
Derived from the reference map by orthology, which does not show that the pathway is active here.
Only part of this genome's gene assignments is listed here.

Assimilatory sulfate reduction, sulfate => H2S (module M00176, partly present)
Step 3: 3'-Phosphoadenylyl sulfate <=> Sulfite. Thioredoxin + 3'-Phosphoadenylyl sulfate <=> Thioredoxin disulfide + Sulfite + Adenosine 3',5'-bisphosphate (R02021, EC 1.8.4.8). Catalysed by phosphoadenosine phosphosulfate reductase: cysH (OTERR_18560).
Step 4: Sulfite <=> Hydrogen sulfide. Hydrogen sulfide + 3 NADP+ + 3 H2O <=> Sulfite + 3 NADPH + 3 H+ (R00858, EC 1.8.1.2). Catalysed by sulfite reductase (NADPH) flavoprotein alpha-component: cysJ (OTERR_15330); sulfite reductase (NADPH) hemoprotein beta-component: cysI (OTERR_18540).

Isoleucine biosynthesis, pyruvate => 2-oxobutanoate (module M00535, partly present)
Step 1: Pyruvate <=> (R)-2-Methylmalate. Reaction R07399.
Step 2: (R)-2-Methylmalate <=> 2-Methylmaleate. (R)-2-Methylmalate <=> 2-Methylmaleate + H2O (R03896, EC 4.2.1.35). Catalysed by 3-isopropylmalate/(R)-2-methylmalate dehydratase large subunit: leuC; 3-isopropylmalate/(R)-2-methylmalate dehydratase small subunit: leuD.
Step 3: 2-Methylmaleate <=> D-erythro-3-Methylmalate. 2-Methylmaleate + H2O <=> D-erythro-3-Methylmalate (R03898, EC 4.2.1.35). Catalysed by 3-isopropylmalate/(R)-2-methylmalate dehydratase large subunit: leuC; 3-isopropylmalate/(R)-2-methylmalate dehydratase small subunit: leuD.
Step 4: D-erythro-3-Methylmalate <=> 2-Oxobutanoate. 2-Oxobutanoate + CO2 + NADH + H+ <=> D-erythro-3-Methylmalate + NAD+ (R00994, EC 1.1.1.85). Catalysed by 3-isopropylmalate dehydrogenase: leuB.

Und-P-alpha-L-Ara4N biosynthesis, UDP-Glc => UDP-L-Ara4FN => Und-P-alpha-L-Ara4N (module M00761, partly present)
Step 1: UDP-glucose <=> UDP-glucuronate. Reaction R00286 (ugd), as in step 1 of module M00999.
Step 2: UDP-glucuronate <=> UDP-L-Ara4O. Reaction R07658.
Step 3: UDP-L-Ara4O <=> UDP-L-Ara4N. Reaction R07659.
Step 4: UDP-L-Ara4N <=> UDP-L-Ara4FN. Reaction R07660.
Step 5: UDP-L-Ara4FN <=> Undecaprenyl phosphate alpha-L-Ara4FN. UDP-L-Ara4FN + di-trans,poly-cis-Undecaprenyl phosphate <=> Undecaprenyl phosphate alpha-L-Ara4FN + UDP (R07661, EC 2.4.2.53). Catalysed by undecaprenyl-phosphate 4-deoxy-4-formamido-L-arabinose transferase: arnC (OTERR_15160).
Step 6: Undecaprenyl phosphate alpha-L-Ara4FN <=> Undecaprenyl phosphate alpha-L-Ara4N. Undecaprenyl phosphate alpha-L-Ara4FN + H2O <=> Undecaprenyl phosphate alpha-L-Ara4N + Formate (R07662, EC 3.5.1.-). Catalysed by undecaprenyl phosphate-alpha-L-ara4FN deformylase: OTERR_15130.

Guanine ribonucleotide degradation, GMP => Urate (module M00959, partly present)
Step 1: GMP <=> Guanosine. GMP + H2O <=> Guanosine + Orthophosphate (R01227, EC 3.1.3.5). Catalysed by 5'/3'-nucleotidase: surE.
Step 2: Guanosine <=> Guanine. Guanosine + Orthophosphate <=> Guanine + alpha-D-Ribose 1-phosphate (R02147, EC 2.4.2.1). Catalysed by purine-nucleoside/S-methyl-5'-thioadenosine phosphorylase / adenosine deaminase: OTERR_12220.
Step 3: Guanine <=> Xanthine. Guanine + H2O <=> Xanthine + Ammonia (R01676, EC 3.5.4.3). Catalysed by guanine deaminase: guaD (OTERR_13750).
Step 4: Xanthine <=> Urate. Reaction R02103 or R02107.

Thiamine salvage pathway, HMP/HET => TMP (module M00899, partly present)
Step 1: 5-(2-Hydroxyethyl)-4-methylthiazole <=> 4-Methyl-5-(2-phosphooxyethyl)thiazole. Reaction R04448.
Step 2: New starting compound: 4-Amino-5-hydroxymethyl-2-methylpyrimidine <=> 4-Amino-2-methyl-5-(phosphooxymethyl)pyrimidine. ATP + 4-Amino-5-hydroxymethyl-2-methylpyrimidine <=> ADP + 4-Amino-2-methyl-5-(phosphooxymethyl)pyrimidine (R03471, EC 2.7.1.49). Catalysed by hydroxymethylpyrimidine/phosphomethylpyrimidine kinase: thiD.
Step 3: 4-Amino-2-methyl-5-(phosphooxymethyl)pyrimidine <=> 4-Amino-5-hydroxymethyl-2-methylpyrimidine diphosphate. Reaction R04509 (thiD), as in step 7 of module M00127.
Step 4: 4-Amino-5-hydroxymethyl-2-methylpyrimidine diphosphate + 4-Methyl-5-(2-phosphooxyethyl)thiazole <=> Thiamin monophosphate. 4-Amino-5-hydroxymethyl-2-methylpyrimidine diphosphate + 4-Methyl-5-(2-phosphooxyethyl)thiazole <=> Diphosphate + Thiamin monophosphate (R03223, EC 2.5.1.3). Catalysed by thiamine-phosphate pyrophosphorylase: thiE.

UDP-MurNAc biosynthesis, anhMurNAc => UDP-MurNAc (module M00996, partly present)
Step 1: 1,6-Anhydro-N-acetyl-beta-muramate <=> N-Acetylmuramic acid 6-phosphate. Reaction R12755.
Step 2: N-Acetylmuramic acid 6-phosphate <=> N-Acetylmuramate. N-Acetylmuramic acid 6-phosphate + H2O <=> N-Acetylmuramate + Orthophosphate (R11785, EC 3.1.3.105). Catalysed by N-acetyl-D-muramate 6-phosphate phosphatase: gph (OTERR_21940).
Step 3: N-Acetylmuramate <=> N-Acetylmuramic acid alpha-1-phosphate. N-Acetylmuramate + ATP <=> N-Acetylmuramic acid alpha-1-phosphate + ADP (R11024, EC 2.7.1.221). Catalysed by N-acetylmuramate 1-kinase: amgK (OTERR_26170).
Step 4: N-Acetylmuramic acid alpha-1-phosphate <=> UDP-N-acetylmuramate. N-Acetylmuramic acid alpha-1-phosphate + UTP <=> UDP-N-acetylmuramate + Diphosphate (R11025, EC 2.7.7.99). Catalysed by N-acetyl-alpha-D-muramate 1-phosphate uridylyltransferase: murU (OTERR_26180).

C10-C20 isoprenoid biosynthesis, bacteria (module M00364, partly present)
Step 1: Dimethylallyl diphosphate + Isopentenyl diphosphate <=> Geranyl diphosphate. Dimethylallyl diphosphate + Isopentenyl diphosphate <=> Diphosphate + Geranyl diphosphate (R01658, EC 2.5.1.1). Catalysed by farnesyl diphosphate synthase: ispA (OTERR_07940).
Step 2: Geranyl diphosphate + Isopentenyl diphosphate <=> trans,trans-Farnesyl diphosphate. Geranyl diphosphate + Isopentenyl diphosphate <=> Diphosphate + trans,trans-Farnesyl diphosphate (R02003, EC 2.5.1.10). Catalysed by farnesyl diphosphate synthase: ispA.
Step 3: trans,trans-Farnesyl diphosphate + Isopentenyl diphosphate <=> Geranylgeranyl diphosphate. Reaction R02061.

Polyamine biosynthesis, arginine => agmatine => putrescine => spermidine (module M00133, partly present)
Step 1: L-Arginine <=> Agmatine. L-Arginine <=> Agmatine + CO2 (R00566, EC 4.1.1.19). Catalysed by arginine decarboxylase: adiA (OTERR_06340).
Step 2: Agmatine <=> Putrescine. Reaction R01157.
Step 3: New starting compound: S-Adenosyl-L-methionine <=> S-Adenosylmethioninamine. Reaction R00178.
Step 4: S-Adenosylmethioninamine + Putrescine <=> Spermidine. S-Adenosylmethioninamine + Putrescine <=> 5'-Methylthioadenosine + Spermidine (R01920, EC 2.5.1.16). Catalysed by spermidine synthase: OTERR_09710.

Propanoyl-CoA metabolism, propanoyl-CoA => succinyl-CoA (module M00741, partly present)
Step 1: Propanoyl-CoA <=> (S)-Methylmalonyl-CoA. ATP + Propanoyl-CoA + HCO3- <=> ADP + Orthophosphate + (S)-Methylmalonyl-CoA (R01859, EC 6.4.1.3). Catalysed by propionyl-CoA carboxylase alpha subunit: pccA (OTERR_29390); propionyl-CoA carboxylase beta subunit: pccB (OTERR_29400).
Step 2: (S)-Methylmalonyl-CoA <=> (R)-Methylmalonyl-CoA. Reaction R02765.
Step 3: (R)-Methylmalonyl-CoA <=> Succinyl-CoA (R00833, EC 5.4.99.2). Catalysed by methylmalonyl-CoA mutase: mutB (OTERR_29420).

UDP-Glc biosynthesis, Glc => UDP-Glc (module M00549, partly present)
Step 1: alpha-D-Glucose <=> alpha-D-Glucose 6-phosphate. Reaction R01786 or R02189.
Step 2: alpha-D-Glucose 6-phosphate <=> D-Glucose 1-phosphate. D-Glucose 1-phosphate <=> alpha-D-Glucose 6-phosphate (R00959, EC 5.4.2.2). Catalysed by phosphomannomutase / phosphoglucomutase: pmm-pgm (OTERR_22660).
Step 3: D-Glucose 1-phosphate <=> UDP-glucose. UTP + D-Glucose 1-phosphate <=> Diphosphate + UDP-glucose (R00289, EC 2.7.7.9). Catalysed by UTP--glucose-1-phosphate uridylyltransferase: epsT (OTERR_16810).

Catechol ortho-cleavage, catechol => 3-oxoadipate (module M00568, partly present)
Step 1: Catechol <=> cis,cis-Muconate. Reaction R00817.
Step 2: cis,cis-Muconate <=> (S)-5-Oxo-2,5-dihydrofuran-2-acetate. Reaction R06989.
Step 3: (S)-5-Oxo-2,5-dihydrofuran-2-acetate <=> 2-Oxo-2,3-dihydrofuran-5-acetate (R06990, EC 5.3.3.4). Catalysed by muconolactone D-isomerase: catC (OTERR_11680).
Step 4: 2-Oxo-2,3-dihydrofuran-5-acetate <=> 3-Oxoadipate. 2-Oxo-2,3-dihydrofuran-5-acetate + H2O <=> 3-Oxoadipate (R02991, EC 3.1.1.24). Catalysed by 3-oxoadipate enol-lactonase: pdhC (OTERR_11660), pdhC (OTERR_26630).

GDP-DDmanHep biosynthesis, sedoheptulose-7P => GDP-DDmanHep (module M01028, partly present)
Step 1: Sedoheptulose 7-phosphate <=> D-glycero-alpha-D-manno-Heptose 7-phosphate (R09769, EC 5.3.1.28). Catalysed by D-sedoheptulose 7-phosphate isomerase: gmhA.
Step 2: D-glycero-alpha-D-manno-Heptose 7-phosphate <=> D-glycero-alpha-D-manno-Heptose 1,7-bisphosphate. Reaction R09770.
Step 3: D-glycero-alpha-D-manno-Heptose 1,7-bisphosphate <=> D-glycero-alpha-D-manno-Heptose 1-phosphate. D-glycero-alpha-D-manno-Heptose 1,7-bisphosphate + H2O <=> D-glycero-alpha-D-manno-Heptose 1-phosphate + Orthophosphate (R09771, EC 3.1.3.83). Catalysed by D-glycero-D-manno-heptose 1,7-bisphosphate phosphatase: gmhB.
Step 4: D-glycero-alpha-D-manno-Heptose 1-phosphate <=> GDP-D-glycero-alpha-D-manno-heptose. Reaction R09772.

UDP-GalNAcA biosynthesis, UDP-GlcNAc => UDP-GalNAcA (module M01036, partly present)
Step 1: UDP-N-acetyl-alpha-D-glucosamine <=> UDP-N-acetyl-2-amino-2-deoxy-D-glucuronate. UDP-N-acetyl-alpha-D-glucosamine + 2 NAD+ + H2O <=> UDP-N-acetyl-2-amino-2-deoxy-D-glucuronate + 2 NADH + 2 H+ (R00421, EC 1.1.1.136). Catalysed by UDP-N-acetyl-D-glucosamine/UDP-N-acetyl-D-galactosamine dehydrogenase: wbpO (OTERR_28000).
Step 2: UDP-N-acetyl-2-amino-2-deoxy-D-glucuronate <=> UDP-N-acetyl-D-galactosaminuronic acid. Reaction R08706.
Step 3: From the substrate of step 1: UDP-N-acetyl-alpha-D-glucosamine <=> UDP-N-acetyl-D-galactosamine. Reaction R00418.
Step 4: UDP-N-acetyl-D-galactosamine <=> UDP-N-acetyl-D-galactosaminuronic acid. UDP-N-acetyl-D-galactosamine + 2 NAD+ + H2O <=> UDP-N-acetyl-D-galactosaminuronic acid + 2 NADH + 2 H+ (R06894, EC 1.1.1.-). Catalysed by UDP-N-acetyl-D-glucosamine/UDP-N-acetyl-D-galactosamine dehydrogenase: wbpO.

Further reactions
(25R)-3alpha,7alpha,12alpha-Trihydroxy-5beta-cholestan-26-oyl-CoA <=> (25S)-3alpha,7alpha,12alpha-Trihydroxy-5beta-cholestan-26-oyl-CoA (R08734, EC 5.1.99.4). Catalysed by alpha-methylacyl-CoA racemase: cbiB (OTERR_27690).
(25R)-3alpha,7alpha-Dihydroxy-5beta-cholestanoyl-CoA <=> (25S)-3alpha,7alpha-Dihydroxy-5beta-cholestanoyl-CoA (R08739, EC 5.1.99.4). Catalysed by alpha-methylacyl-CoA racemase: cbiB.
3-Oxopropanoate <=> 3-Hydroxypropanoate. 3-Hydroxypropanoate + NADP+ <=> 3-Oxopropanoate + NADPH + H+ (R09289, EC 1.1.1.-). Catalysed by 3-hydroxypropanoate dehydrogenase: rutE (OTERR_22020).
3-Hydroxypropionyl-CoA <=> Propenoyl-CoA. 3-Hydroxypropionyl-CoA <=> Propenoyl-CoA + H2O (R03045, EC 4.2.1.17). Catalysed by enoyl-CoA hydratase: paaF; 3-hydroxyacyl-CoA dehydrogenase / enoyl-CoA hydratase / 3-hydroxybutyryl-CoA epimerase: fadB.
Propenoyl-CoA <=> Propanoyl-CoA. Propanoyl-CoA + NADP+ <=> Propenoyl-CoA + NADPH + H+ (R00919, EC 1.3.1.-). Catalysed by acrylyl-CoA reductase (NADPH): yhdH (OTERR_19320), yhdH (OTERR_19530).
3-Methylfumaryl-CoA <=> (3S)-Citramalyl-CoA. 3-Methylfumaryl-CoA + H2O <=> (3S)-Citramalyl-CoA (R09282, EC 4.2.1.153). Catalysed by 3-methylfumaryl-CoA hydratase: meh (OTERR_27840).
2-Hydroxymuconate <=> gamma-Oxalocrotonate (R03966, EC 5.3.2.6). Catalysed by 4-oxalocrotonate tautomerase: praC (OTERR_12180).
2-Hydroxy-5-methyl-cis,cis-muconate <=> 2-Oxo-5-methyl-cis-muconate (R05389, EC 5.3.2.6). Catalysed by 4-oxalocrotonate tautomerase: praC.
3-Oxo-OPC8-CoA <=> OPC6-CoA. OPC6-CoA + Acetyl-CoA <=> CoA + 3-Oxo-OPC8-CoA (R07891, EC 2.3.1.16). Catalysed by acetyl-CoA acyltransferase: fadA.
3-Oxo-OPC6-CoA <=> OPC4-CoA. OPC4-CoA + Acetyl-CoA <=> CoA + 3-Oxo-OPC6-CoA (R07895, EC 2.3.1.16). Catalysed by acetyl-CoA acyltransferase: fadA.
3-Oxo-OPC4-CoA <=> (+)-7-Isojasmonic acid CoA. (+)-7-Isojasmonic acid CoA + Acetyl-CoA <=> CoA + 3-Oxo-OPC4-CoA (R07899, EC 2.3.1.16). Catalysed by acetyl-CoA acyltransferase: fadA.
Acetoacetyl-CoA <=> (R)-3-Hydroxybutanoyl-CoA. (R)-3-Hydroxybutanoyl-CoA + NADP+ <=> Acetoacetyl-CoA + NADPH + H+ (R01977, EC 1.1.1.36). Catalysed by acetoacetyl-CoA reductase: phbB (OTERR_00900), phbB (OTERR_12260), phbB (OTERR_20140).
(R)-3-Hydroxybutanoyl-CoA <=> Crotonoyl-CoA. (R)-3-Hydroxybutanoyl-CoA <=> Crotonoyl-CoA + H2O (R03027, EC 4.2.1.55). Catalysed by 3-hydroxybutyryl-CoA dehydratase: croR (OTERR_28350).
2-Oxoglutarate <=> L-Glutamate. L-Glutamate + NADP+ + H2O <=> 2-Oxoglutarate + Ammonia + NADPH + H+ (R00248, EC 1.4.1.13, 1.4.1.3, 1.4.1.4). Catalysed by glutamate dehydrogenase (NAD(P)+): gdhA (OTERR_20850); glutamate dehydrogenase (NADP+): gdhA (OTERR_23370); glutamate synthase (NADPH) large chain: gltB (OTERR_03260); glutamate synthase (NADPH) small chain: gltD (OTERR_03270).
D-Erythrose 4-phosphate + Glycerone phosphate <=> Sedoheptulose 1,7-bisphosphate. Sedoheptulose 1,7-bisphosphate <=> Glycerone phosphate + D-Erythrose 4-phosphate (R01829, EC 4.1.2.13). Catalysed by fructose-bisphosphate aldolase, class II: fbaA.
5'-Methylthioadenosine <=> S-Methyl-5-thio-D-ribose 1-phosphate. 5'-Methylthioadenosine + Orthophosphate <=> Adenine + S-Methyl-5-thio-D-ribose 1-phosphate (R01402, EC 2.4.2.28). Catalysed by purine-nucleoside/S-methyl-5'-thioadenosine phosphorylase / adenosine deaminase: OTERR_12220.
S-Methyl-5-thio-D-ribose 1-phosphate <=> S-Methyl-5-thio-D-ribulose 1-phosphate (R04420, EC 5.3.1.23). Catalysed by methylthioribose-1-phosphate isomerase: mtnA (OTERR_23040).
1,2-Dihydroxy-5-(methylthio)pent-1-en-3-one <=> 4-Methylthio-2-oxobutanoic acid. 1,2-Dihydroxy-5-(methylthio)pent-1-en-3-one + Oxygen <=> 4-Methylthio-2-oxobutanoic acid + Formate (R07364, EC 1.13.11.54). Catalysed by 1,2-dihydroxy-3-keto-5-methylthiopentene dioxygenase: mtnD (OTERR_06190).
4-Methylthio-2-oxobutanoic acid <=> L-Methionine. 4-Methylthio-2-oxobutanoic acid + L-Glutamate <=> L-Methionine + 2-Oxoglutarate (R07396, EC 2.6.1.57). Catalysed by aromatic-amino-acid transaminase: tyrB.
Geranylgeranyl diphosphate <=> Prephytoene diphosphate. 2 Geranylgeranyl diphosphate <=> Diphosphate + Prephytoene diphosphate (R02065, EC 2.5.1.32). Catalysed by 15-cis-phytoene synthase: crtB (OTERR_11840).
Prephytoene diphosphate <=> 15-cis-Phytoene. Prephytoene diphosphate <=> Diphosphate + 15-cis-Phytoene (R04218, EC 2.5.1.32). Catalysed by 15-cis-phytoene synthase: crtB.
trans-Anhydromevalonate 5-phosphate <=> Isopentenyl phosphate. trans-Anhydromevalonate 5-phosphate <=> Isopentenyl phosphate + CO2 (R12895, EC 4.1.1.126). Catalysed by flavin prenyltransferase: ubiX.
5-Oxopentanoate <=> Glutarate. 5-Oxopentanoate + NAD+ + H2O <=> Glutarate + NADH + H+ (R02401, EC 1.2.1.20). Catalysed by succinate-semialdehyde dehydrogenase / glutarate-semialdehyde dehydrogenase: gabD (OTERR_28330).
Glutarate <=> Glutaryl-CoA. Glutarate + Succinyl-CoA <=> Glutaryl-CoA + Succinate (R13035, EC 2.8.3.-). Catalysed by glutaryl-CoA transferase: coaT (OTERR_26750).
Glutaryl-CoA <=> Crotonoyl-CoA. Glutaryl-CoA + Electron-transferring flavoprotein <=> Crotonoyl-CoA + Reduced electron-transferring flavoprotein + CO2 (R02488, EC 1.3.8.6). Catalysed by glutaryl-CoA dehydrogenase: gcdH (OTERR_26740).
alpha-D-Glucose 6-phosphate <=> beta-D-Glucose 6-phosphate (R02739, EC 5.1.3.15, 5.3.1.9). Catalysed by glucose-6-phosphate 1-epimerase: OTERR_27890; glucose-6-phosphate isomerase: pgi.
2-Phosphoglycolate <=> Glycolate. 2-Phosphoglycolate + H2O <=> Glycolate + Orthophosphate (R01334, EC 3.1.3.18). Catalysed by phosphoglycolate phosphatase: gph (OTERR_15300), gph (OTERR_22050), cbbZ (OTERR_25100).
Glycolate + Oxygen <=> Glyoxylate + Hydrogen peroxide (R00475, EC 1.1.3.15). Catalysed by glycolate dehydrogenase FAD-linked subunit: glcD (OTERR_22840); glycolate dehydrogenase FAD-binding subunit: glcE (OTERR_22830); glycolate dehydrogenase iron-sulfur subunit: glcF (OTERR_22820).
Glycine <=> Ammonia. Glycine + Tetrahydrofolate + NAD+ <=> 5,10-Methylenetetrahydrofolate + Ammonia + CO2 + NADH + H+ (R01221, EC 1.4.1.27). Catalysed by dihydrolipoyl dehydrogenase: lpd; glycine cleavage system H protein: gcvH (OTERR_10110), gcvH (OTERR_12410).
D-Ribulose 1-phosphate <=> Glycerone phosphate. D-Ribulose 1-phosphate <=> Glycerone phosphate + Glycolaldehyde (R12696, EC 4.1.2.17). Catalysed by L-fuculose-phosphate aldolase: fucA (OTERR_23050).
1,4-Dihydroxy-2-naphthoate + all-trans-Polyprenyl diphosphate <=> Demethylmenaquinol. all-trans-Polyprenyl diphosphate + 1,4-Dihydroxy-2-naphthoate <=> Demethylmenaquinol + Diphosphate + CO2 (R10757, EC 2.5.1.74). Catalysed by 1,4-dihydroxy-2-naphthoate polyprenyltransferase: menA (OTERR_06730).
Demethylmenaquinol <=> Menaquinol. Demethylmenaquinol + S-Adenosyl-L-methionine <=> Menaquinol + S-Adenosyl-L-homocysteine (R09736, EC 2.1.1.163). Catalysed by demethylmenaquinone methyltransferase / 2-methoxy-6-polyprenyl-1,4-benzoquinol methylase: ubiE.
trans-3-Hydroxycinnamate <=> trans-2,3-Dihydroxycinnamate. trans-3-Hydroxycinnamate + Oxygen + NADH + H+ <=> trans-2,3-Dihydroxycinnamate + H2O + NAD+ (R06787, EC 1.14.13.127). Catalysed by 3-(3-hydroxy-phenyl)propionate hydroxylase: mhpA (OTERR_30100).
3,4-Dihydroxy-L-phenylalanine <=> 4,5-seco-Dopa. 3,4-Dihydroxy-L-phenylalanine + Oxygen <=> 4,5-seco-Dopa (R08836, EC 1.13.11.-). Catalysed by 4,5-DOPA dioxygenase extradiol: ygiD (OTERR_16890).
Coproporphyrin III <=> Fe-coproporphyrin III. Fe-coproporphyrin III + 2 H+ <=> Coproporphyrin III + Fe2+ (R11329, EC 4.99.1.9). Catalysed by protoporphyrin/coproporphyrin ferrochelatase: hemH.
D-Mannose 6-phosphate <=> D-Mannose 1-phosphate (R01818, EC 5.4.2.8). Catalysed by phosphomannomutase / phosphoglucomutase: pmm-pgm.
Pyruvate <=> L-Alanine. L-Alanine + 2-Oxoglutarate <=> Pyruvate + L-Glutamate (R00258, EC 2.6.1.2). Catalysed by alanine-synthesizing transaminase: alaT (OTERR_15210).
Anthraniloyl-CoA <=> 2-Methylquinolin-4-ol. Anthraniloyl-CoA + 2 Malonyl-CoA <=> 2-Methylquinolin-4-ol + 3 CO2 + 3 CoA (R12049, EC 2.3.1.-). Catalysed by acyl carrier protein: acpP (OTERR_09380), acpP (OTERR_16680), acpP (OTERR_18090), acpP (OTERR_20370), acpP (OTERR_20390).
Indoleglycerol phosphate <=> Indole. Indoleglycerol phosphate <=> Indole + D-Glyceraldehyde 3-phosphate (R02340, EC 4.2.1.20). Catalysed by tryptophan synthase alpha chain: trpA; tryptophan synthase beta chain: trpB; tryptophan synthase beta chain: trpB.
Acetate <=> Acetyl-CoA. ATP + Acetate + CoA <=> AMP + Diphosphate + Acetyl-CoA (R00235, EC 6.2.1.1). Catalysed by acetyl-CoA synthetase: ascB (OTERR_16280), acsB (OTERR_19260).
5,10-Methylenetetrahydrofolate <=> 5-Methyltetrahydrofolate. 5-Methyltetrahydrofolate + NAD+ <=> 5,10-Methylenetetrahydrofolate + NADH + H+ (R07168, EC 1.5.1.54). Catalysed by methylenetetrahydrofolate reductase (NADH): metF (OTERR_02850).
Thiamin monophosphate <=> Thiamine. Thiamin monophosphate + H2O <=> Thiamine + Orthophosphate (R02135, EC 3.1.3.100). Catalysed by ribosome biogenesis GTPase / thiamine phosphate phosphatase: engC (OTERR_20620).
UDP-N-acetyl-alpha-D-glucosamine <=> UDP-2-acetamido-4-dehydro-2,6-dideoxyglucose. UDP-N-acetyl-alpha-D-glucosamine <=> UDP-2-acetamido-4-dehydro-2,6-dideoxyglucose + H2O (R10266, EC 4.2.1.135). Catalysed by UDP-N-acetylglucosamine 4,6-dehydratase: capDb (OTERR_25500).
2-trans,6-trans-Farnesal <=> Farnesoic acid. 2-trans,6-trans-Farnesal + NAD+ + H2O <=> Farnesoic acid + NADH + H+ (R08146, EC 1.2.1.3). Catalysed by aldehyde dehydrogenase (NAD+): OTERR_00490, betB (OTERR_07080).
5-Hydroxyisourate <=> 5-Hydroxy-2-oxo-4-ureido-2,5-dihydro-1H-imidazole-5-carboxylate. 5-Hydroxyisourate + H2O <=> 5-Hydroxy-2-oxo-4-ureido-2,5-dihydro-1H-imidazole-5-carboxylate (R06601, EC 3.5.2.17). Catalysed by 5-hydroxyisourate hydrolase: uraH (OTERR_07030).
L-Threonine <=> 2-Oxobutanoate. L-Threonine <=> 2-Oxobutanoate + Ammonia (R00996, EC 4.3.1.19). Catalysed by threonine dehydratase: ilvA (OTERR_30860).
7,8-Dihydroneopterin 3'-triphosphate <=> 6-Pyruvoyltetrahydropterin. 7,8-Dihydroneopterin 3'-triphosphate <=> 6-Pyruvoyltetrahydropterin + Triphosphate (R04286, EC 4.2.3.12). Catalysed by 6-pyruvoyltetrahydropterin/6-carboxytetrahydropterin synthase: ptpS.
(2R)-3-Sulfolactate <=> 3-Sulfopyruvate. (2R)-3-Sulfolactate + NAD+ <=> 3-Sulfopyruvate + NADH + H+ (R07136, EC 1.1.1.37). Catalysed by malate dehydrogenase: mdh.
Propanoyl-CoA <=> Propenoyl-CoA. Electron-transferring flavoprotein + Propanoyl-CoA <=> Reduced electron-transferring flavoprotein + Propenoyl-CoA (R04432, EC 1.3.8.1). Catalysed by butyryl-CoA dehydrogenase: OTERR_16260.
3-Oxopropanoate <=> Acetyl-CoA. 3-Oxopropanoate + CoA + NAD+ <=> Acetyl-CoA + CO2 + NADH + H+ (R00705, EC 1.2.1.18, 1.2.1.27). Catalysed by malonate-semialdehyde dehydrogenase (acetylating) / methylmalonate-semialdehyde dehydrogenase: mmsA (OTERR_25440).
3-Oxopropanoate <=> Acetyl-CoA. 3-Oxopropanoate + CoA + NADP+ <=> Acetyl-CoA + CO2 + NADPH + H+ (R00706, EC 1.2.1.18). Catalysed by malonate-semialdehyde dehydrogenase (acetylating) / methylmalonate-semialdehyde dehydrogenase: mmsA.
5-Carboxymethyl-2-hydroxymuconate <=> 5-Carboxy-2-oxohept-3-enedioate (R04379, EC 5.3.3.10). Catalysed by 5-carboxymethyl-2-hydroxymuconate isomerase: hpaF (OTERR_22420).
Acetoacetate <=> (R)-3-Hydroxybutanoate. (R)-3-Hydroxybutanoate + NAD+ <=> Acetoacetate + NADH + H+ (R01361, EC 1.1.1.30). Catalysed by 3-hydroxybutyrate dehydrogenase: abmB (OTERR_03860).
L-Serine <=> Pyruvate. L-Serine <=> Pyruvate + Ammonia (R00220, EC 4.3.1.19). Catalysed by threonine dehydratase: ilvA.
3-Aminopropanal <=> beta-Alanine. 3-Aminopropanal + NAD+ + H2O <=> beta-Alanine + NADH + H+ (R00904, EC 1.2.1.3). Catalysed by aldehyde dehydrogenase (NAD+): OTERR_00490, betB.
8-Amino-7-(carboxyamino)nonanoate <=> Dethiobiotin. 8-Amino-7-(carboxyamino)nonanoate + ATP <=> Dethiobiotin + ADP + Orthophosphate (R12934, EC 6.3.3.3). Catalysed by dethiobiotin synthetase: bioD.
CDP-4-dehydro-6-deoxy-D-glucose <=> CDP-4-dehydro-3,6-dideoxy-D-glucose. CDP-4-dehydro-3,6-dideoxy-D-glucose + NAD+ + H2O <=> CDP-4-dehydro-6-deoxy-D-glucose + NADH + H+ (R03391, EC 1.17.1.1). Catalysed by CDP-4-dehydro-6-deoxyglucose reductase, E3: ascD (OTERR_29200).
CDP-4-dehydro-6-deoxy-D-glucose <=> CDP-4-dehydro-3,6-dideoxy-D-glucose. CDP-4-dehydro-3,6-dideoxy-D-glucose + NADP+ + H2O <=> CDP-4-dehydro-6-deoxy-D-glucose + NADPH + H+ (R03392, EC 1.17.1.1). Catalysed by CDP-4-dehydro-6-deoxyglucose reductase, E3: ascD.
L-Glutamate + L-Cysteine <=> gamma-L-Glutamyl-L-cysteine. ATP + L-Glutamate + L-Cysteine <=> ADP + Orthophosphate + gamma-L-Glutamyl-L-cysteine (R00894, EC 6.3.2.2). Catalysed by glutamate---cysteine ligase: gshA (OTERR_00430); glutamate---cysteine ligase / carboxylate-amine ligase: ybdK (OTERR_07750).
1D-myo-Inositol 3-phosphate <=> myo-Inositol. 1D-myo-Inositol 3-phosphate + H2O <=> myo-Inositol + Orthophosphate (R01187, EC 3.1.3.25). Catalysed by myo-inositol-1(or 4)-monophosphatase: suhB1 (OTERR_13960), suhB1 (OTERR_25820).
N4-Acetylaminobutanal <=> 4-Acetamidobutanoate. N4-Acetylaminobutanal + NAD+ + H2O <=> 4-Acetamidobutanoate + NADH + H+ (R05050, EC 1.2.1.3). Catalysed by aldehyde dehydrogenase (NAD+): OTERR_00490, betB.
(S)-Malate <=> Pyruvate + CO2. (S)-Malate + NADP+ <=> Pyruvate + CO2 + NADPH + H+ (R00216, EC 1.1.1.40). Catalysed by malate dehydrogenase (oxaloacetate-decarboxylating)(NADP+): maeB (OTERR_02180), maeB (OTERR_23220).
Dihydrolipoylprotein <=> Lipoylprotein. Dihydrolipoylprotein + NAD+ <=> Lipoylprotein + NADH + H+ (R03815, EC 1.8.1.4). Catalysed by dihydrolipoyl dehydrogenase: lpd.
UDP-alpha-D-galactose <=> UDP-glucose. UDP-glucose <=> UDP-alpha-D-galactose (R00291, EC 5.1.3.2). Catalysed by UDP-glucose 4-epimerase: galE (OTERR_27990).
1-Acyl-sn-glycerol 3-phosphate <=> Phosphatidate. Phosphatidate + CoA <=> 1-Acyl-sn-glycerol 3-phosphate + Acyl-CoA (R02241, EC 2.3.1.51). Catalysed by 1-acyl-sn-glycerol-3-phosphate acyltransferase: plsC (OTERR_03520), nlaB (OTERR_04230).
2,5-Dioxopentanoate <=> 2-Oxoglutarate. 2,5-Dioxopentanoate + NADP+ + H2O <=> 2-Oxoglutarate + NADPH + H+ (R00264, EC 1.2.1.3). Catalysed by aldehyde dehydrogenase (NAD+): OTERR_00490, betB.
3-(Methylthio)propanoyl-CoA <=> 3-(Methylthio)acryloyl-CoA. 3-(Methylthio)propanoyl-CoA + Acceptor <=> 3-(Methylthio)acryloyl-CoA + Reduced acceptor (R11130, EC 1.3.99.41). Catalysed by 3-(methylsulfanyl)propanoyl-CoA dehydrogenase: dmdC (OTERR_18270).
Succinate semialdehyde <=> Succinate. Succinate semialdehyde + NAD+ + H2O <=> Succinate + NADH + H+ (R00713, EC 1.2.1.16). Catalysed by succinate-semialdehyde dehydrogenase / glutarate-semialdehyde dehydrogenase: gabD.
Succinate semialdehyde <=> Succinate. Succinate semialdehyde + NADP+ + H2O <=> Succinate + NADPH + H+ (R00714, EC 1.2.1.16, 1.2.1.79). Catalysed by succinate-semialdehyde dehydrogenase / glutarate-semialdehyde dehydrogenase: gabD.
Prephenate <=> L-Arogenate. Oxaloacetate + L-Arogenate <=> L-Aspartate + Prephenate (R01731, EC 2.6.1.57). Catalysed by aromatic-amino-acid transaminase: tyrB.
Siroheme <=> 12,18-Didecarboxysiroheme. Siroheme <=> 12,18-Didecarboxysiroheme + 2 CO2 (R12000, EC 4.1.1.111). Catalysed by siroheme decarboxylase: OTERR_20920.
L-Arogenate <=> L-Phenylalanine. L-Arogenate <=> L-Phenylalanine + H2O + CO2 (R00691, EC 4.2.1.51, 4.2.1.91). Catalysed by cyclohexadienyl dehydratase: pheC; chorismate mutase / prephenate dehydratase: pheA.
D-Glucose 1-phosphate <=> D-Glucose 6-phosphate (R08639, EC 5.4.2.2). Catalysed by phosphomannomutase / phosphoglucomutase: pmm-pgm.
Thiosulfate <=> Tetrathionate. 2 Thiosulfate + 2 Ferricytochrome c <=> Tetrathionate + 2 Ferrocytochrome c (R00029, EC 1.8.2.2). Catalysed by thiosulfate dehydrogenase: tsdA (OTERR_17710).
UDP-N-acetyl-alpha-D-glucosamine <=> UDP-N-acetyl-D-mannosamine (R00420, EC 5.1.3.14). Catalysed by UDP-N-acetylglucosamine 2-epimerase (non-hydrolysing): wecB (OTERR_01510), wecB (OTERR_23990).
Hexadecanoic acid <=> Palmitoyl-CoA. ATP + Hexadecanoic acid + CoA <=> AMP + Palmitoyl-CoA + Diphosphate (R01280, EC 6.2.1.3). Catalysed by long-chain-fatty-acid---CoA ligase: fadD (OTERR_10170), fadD (OTERR_27760).
Ubiquinone + NADH + H+ => Ubiquinol + NAD+. Ubiquinone + NADH + H+ + 4 H+ <=> Ubiquinol + NAD+ + 4 H+ (R11945, EC 7.1.1.2). Catalysed by NADH-quinone oxidoreductase subunit A: nuoA (OTERR_10980); NADH-quinone oxidoreductase subunit B: nuoB (OTERR_10990); NADH-quinone oxidoreductase subunit C: nuoC (OTERR_11000); NADH-quinone oxidoreductase subunit D: nuoD (OTERR_11010); NADH-quinone oxidoreductase subunit E: nouE (OTERR_11020); NADH-quinone oxidoreductase subunit F: nuoF (OTERR_11030); NADH-quinone oxidoreductase subunit G: nuoG (OTERR_11040); NADH-quinone oxidoreductase subunit H: nuoH (OTERR_11050); NADH-quinone oxidoreductase subunit I: nuoI (OTERR_11060); NADH-quinone oxidoreductase subunit J: nuoJ (OTERR_11070); NADH-quinone oxidoreductase subunit K: nuoK (OTERR_11080); NADH-quinone oxidoreductase subunit L: nuoL (OTERR_11090); NADH-quinone oxidoreductase subunit M: nuoM (OTERR_11100); NADH-quinone oxidoreductase subunit N: nuoN (OTERR_11110).
D-Ribose 5-phosphate <=> 5-Phospho-alpha-D-ribose 1-diphosphate. ATP + D-Ribose 5-phosphate <=> AMP + 5-Phospho-alpha-D-ribose 1-diphosphate (R01049, EC 2.7.6.1). Catalysed by ribose-phosphate pyrophosphokinase: prsA (OTERR_04100).
Thiosulfate <=> Sulfate. Thiosulfate + 5 H2O + 8 Ferricytochrome c <=> 2 Sulfate + 8 Ferrocytochrome c + 10 H+ (R10151). Catalysed by L-cysteine S-thiosulfotransferase: soxA (OTERR_06940); L-cysteine S-thiosulfotransferase: soxX (OTERR_06950); S-sulfosulfanyl-L-cysteine sulfohydrolase: soxB (OTERR_06960); sulfane dehydrogenase subunit SoxC: sorA (OTERR_06900); sulfur-oxidizing protein SoxY: soxY (OTERR_06920); sulfur-oxidizing protein SoxZ: soxZ (OTERR_06930).
Hydrogen sulfide <=> Sulfur. Hydrogen sulfide + 2 Ferricytochrome c <=> Sulfur + 2 Ferrocytochrome c + 2 H+ (R09499, EC 1.8.2.3). Catalysed by sulfide dehydrogenase [flavocytochrome c] flavoprotein chain: soxF (OTERR_06870); cytochrome subunit of sulfide dehydrogenase: soxE (OTERR_06880).
2-Oxoadipate <=> Glutaryl-CoA. 2-Oxoadipate + CoA + NAD+ <=> Glutaryl-CoA + CO2 + NADH + H+ (R01933, EC 1.2.1.-). Catalysed by dihydrolipoyl dehydrogenase: lpd; 2-oxoglutarate dehydrogenase E2 component (dihydrolipoamide succinyltransferase): sucB.
Malonyl-[acyl-carrier protein] + Hexadecanoyl-[acp] <=> 3-Oxostearoyl-[acp]. Hexadecanoyl-[acp] + Malonyl-[acyl-carrier protein] <=> 3-Oxostearoyl-[acp] + Acyl-carrier protein + CO2 (R07762, EC 2.3.1.179, 2.3.1.41). Catalysed by 3-oxoacyl-[acyl-carrier-protein] synthase I: fabB; 3-oxoacyl-[acyl-carrier-protein] synthase II: fabF.
3-Oxostearoyl-[acp] <=> (3R)-3-Hydroxyoctadecanoyl-[acyl-carrier protein]. 3-Oxostearoyl-[acp] + NADPH + H+ <=> (3R)-3-Hydroxyoctadecanoyl-[acyl-carrier protein] + NADP+ (R07763, EC 1.1.1.100). Catalysed by 3-oxoacyl-[acyl-carrier protein] reductase: fabG.
(3R)-3-Hydroxyoctadecanoyl-[acyl-carrier protein] <=> (2E)-Octadecenoyl-[acp]. (3R)-3-Hydroxyoctadecanoyl-[acyl-carrier protein] <=> (2E)-Octadecenoyl-[acp] + H2O (R07764, EC 2.3.1.-, 4.2.1.-). Catalysed by 3-hydroxyacyl-[acyl-carrier-protein] dehydratase: fabZ.
(2E)-Octadecenoyl-[acp] <=> Octadecanoyl-[acyl-carrier protein]. (2E)-Octadecenoyl-[acp] + NADH + H+ <=> Octadecanoyl-[acyl-carrier protein] + NAD+ (R07765, EC 1.3.1.9). Catalysed by enoyl-[acyl-carrier protein] reductase I: fabI.
